AGORA2 Bacillus cereus VD200: Purine catabolism
Organism: Bacillus cereus VD200
16 reactions and 32 genes.

reaction | equation | compartment | EC | gene rule | PMID
5aizc decarboxylase | 5-amino-1-(5-phospho-D-ribosyl)imidazole-4-carboxylate + H+ => 5-amino-1-(5-phospho-D-ribosyl)imidazole + CO2 | cytosol | 4.1.1.21 | (IKG_RS01215 and IKG_RS01220) or IKG_RS01220 or IKG_RS01215 | -
5-Hydroxyisourate amidohydrolase | 5-Hydroxyisourate + H2O <=> 5-Hydroxy-2-oxo-4-ureido-2,5-dihydro-1H-imidazole-5-carboxylate + H+ | cytosol | - | WP_001108367.1 or WP_000139970.1 or IKG_RS19100 | -
adenosine hydrolase | Adenosine + H2O => Adenine + D-ribose | cytosol | 3.2.2.8 | IKG_RS12770 or IKG_RS13795 or WP_001125065.1 or IKG_RS17370 or WP_001223682.1 or IKG_RS11200 or IKG_RS25745 | -
Purine-Nucleoside Phosphorylase (Deoxyadenosine) | 2-deoxyadenosine + phosphate <=> 2-Deoxy-D-ribose 1-phosphate + Adenine | cytosol | 2.4.2.1 | (IKG_RS07040 or IKG_RS24860 or IKG_RS20450) or (WP_001078446.1 or WP_000110703.1) | -
Purine-Nucleoside Phosphorylase (Deoxyguanosine) | Deoxyguanosine + phosphate <=> 2-Deoxy-D-ribose 1-phosphate + Guanine | cytosol | 2.4.2.1, 2.4.2.4 | (IKG_RS07040 or IKG_RS20450 or IKG_RS24860) or (WP_001078446.1 or WP_000110703.1) | -
Purine-Nucleoside Phosphorylase (Deoxyinosine) | Deoxyinosine + phosphate <=> 2-Deoxy-D-ribose 1-phosphate + Hypoxanthine | cytosol | 2.4.2.1, 2.4.2.4 | (IKG_RS07040 or IKG_RS24860 or IKG_RS20450) or (WP_001078446.1 or WP_000110703.1) | -
Purine-Nucleoside Phosphorylase (Inosine) | Inosine + phosphate <=> Hypoxanthine + alpha-D-Ribose 1-phosphate | cytosol | 2.4.2.1, 2.4.2.15 | (IKG_RS07040 or IKG_RS24860 or IKG_RS20450) or (WP_000110703.1 or WP_001078446.1) or WP_001092227.1 | -
Purine nucleoside:orthophosphate ribosyltransferase | Nebularine + phosphate <=> Purine + alpha-D-Ribose 1-phosphate | cytosol | - | WP_001078446.1 or WP_000110703.1 | -
Purine-Nucleoside Phosphorylase (Guanosine) | Guanosine + phosphate <=> Guanine + alpha-D-Ribose 1-phosphate | cytosol | 2.4.2.1, 2.4.2.15 | (IKG_RS24860 or IKG_RS20450 or IKG_RS07040) or (WP_000110703.1 or WP_001078446.1) or WP_001092227.1 | -
Urate-3-ribonucleoside:orthophosphate D-ribosyltransferase | phosphate + Urate-3-ribonucleoside <=> alpha-D-Ribose 1-phosphate + Urate | cytosol | - | WP_001243069.1 or IKG_RS08880 or IKG_RS20445 or WP_002093946.1 | -
Allantoate amidinohydrolase | allantoate + H2O <=> (-)-Ureidoglycolate + Urea | cytosol | 3.5.3.4 | WP_000399851.1 | -
Ureidoglycine aminohydrolase | H2O + Ureidoglycine <=> Ammonium + (-)-Ureidoglycolate | cytosol | 3.5.3.26 | WP_000724492.1 or WP_000709185.1 | -
5-Nucleotidase (IMP) | H2O + IMP => Inosine + phosphate | cytosol | 3.1.3.5, 3.1.3.99 | IKG_RS20520 or IKG_RS15155 | -
5-Ureido-4-imidazole carboxylate hydrolase | 5-Ureido-4-imidazole carboxylate + H2O + 2 H+ <=> 4-Amino-5-imidazolecarboxylic acid + CO2 + Ammonium | cytosol | - | WP_000724492.1 or WP_000709185.1 | -
xanthine phosphoribosyltransferase | 5-Phospho-alpha-D-ribose 1-diphosphate + Xanthine => Diphosphate + Xanthosine 5-phosphate | cytosol | 2.4.2.22, 2.4.2.8 | (IKG_RS24285 or IKG_RS27905) or (WP_000866484.1 or IKG_RS07560) | -
Xanthine:Oxygen Oxidoreductase | H2O + O2 + Xanthine => Hydrogen peroxide + Urate | cytosol | 1.17.3.2 | WP_000940070.1 | -